One subsystem of AGORA2 Parascardovia denticolens IPLA 20019, a genome-scale metabolic model of Parascardovia denticolens IPLA 20019, version 2.01: 36 reactions and 22 genes.
Reactions are grouped by the subsystem they have in other AGORA2 strains.

- AMP + ATP <=> 2 ADP in the cytoplasm. Adenylate Kinase (EC 2.7.4.3), encoded by A200_RS02220.
- ADPribose + H2O => AMP + 2 H+ + alpha-D-Ribose 5-phosphate in the cytoplasm. ADPribose Diphosphatase (EC 3.6.1.13), encoded by A200_RS04205 or A200_RS00445 or A200_RS05220.
- L-aspartate + GTP + IMP => N6-(1,2-Dicarboxyethyl)-AMP + GDP + 2 H+ + phosphate in the cytoplasm. Adenylosuccinate Synthase (EC 6.3.4.4), encoded by A200_RS04135.
- H2O + adenosine 3,5-bismonophosphate(4-) => AMP + phosphate in the cytoplasm. 3, 5-Bisphosphate Nucleotidase (EC 3.1.3.7, 3.1.3.97), no gene assigned.
- Cytidine + ITP(3-) => CMP + H+ + IDP(3-) in the cytoplasm. ITPcytidine 5-phosphotransferase (EC 2.7.4.14), encoded by A200_RS04495.
- ATP + CMP <=> ADP + CDP in the cytoplasm. Cytidylate Kinase (CMP) (EC 2.7.4.14, 2.7.4.25), encoded by A200_RS04495.
- ATP + CDP <=> ADP + CTP in the cytoplasm. Nucleoside-Diphosphate Kinase (ATP:CDP) (EC 2.7.4.6), no gene assigned.
- CTP + H2O + H+ => Ammonium + UTP in the cytoplasm. dCTP deaminase (EC 3.5.4.13), encoded by A200_RS02930.
- ATP + Ammonium + UTP => ADP + CTP + 2 H+ + phosphate in the cytoplasm. CTP Synthase (NH3) (EC 6.3.4.2), encoded by A200_RS04870.
- CTP + Reduced thioredoxin => dCTP + H2O + Oxidized thioredoxin in the cytoplasm. ribonucleoside-triphosphate reductase (CTP) (EC 1.17.4.2), encoded by A200_RS02565.
- dCTP + H2O + H+ => dUTP + Ammonium in the cytoplasm. dCTP deaminase (EC 3.5.4.13), encoded by A200_RS02930.
- ATP + UDP <=> ADP + UTP in the cytoplasm. Nucleoside-Diphosphate Kinase (ATP:UDP) (EC 2.7.4.6), no gene assigned.
- Reduced thioredoxin + UTP => dUTP + H2O + Oxidized thioredoxin in the cytoplasm. ribonucleoside-triphosphate reductase (UTP) (EC 1.17.4.2), encoded by A200_RS02565.
- ATP + dCMP <=> ADP + dCDP in the cytoplasm. Cytidylate Kinase (dCMP) (EC 2.7.4.13, 2.7.4.14, 2.7.4.25), encoded by A200_RS04495.
- ATP + 2-deoxyadenosine => ADP + dAMP(2-) + H+ in the cytoplasm. Deoxyadenosine Kinase (EC 2.7.1.145, 2.7.1.74, 2.7.1.76), encoded by A200_RS06325 and A200_RS06325.
- ATP + dAMP(2-) <=> ADP + dADP in the cytoplasm. ATP:AMP Phosphotransferase Ec:2.7.4.11, encoded by A200_RS02220.
- dATP + GMP <=> dADP + GDP in the cytoplasm. guanylate kinase (GMPdATP) (EC 2.7.4.8), encoded by A200_RS06545.
- ATP + Deoxyuridine => ADP + dUMP + H+ in the cytoplasm. Deoxyuridine Kinase (ATP:Deoxyuridine) (EC 2.7.1.145, 2.7.1.21), encoded by A200_RS06315.
- dUMP + 5,10-Methylenetetrahydrofolate => 7,8-Dihydrofolate + dTMP in the cytoplasm. Thymidylate Synthase (EC 2.1.1.45), encoded by A200_RS06240.
- ATP + dTMP => ADP + dTDP in the cytoplasm. DTMP Kinase (EC 2.7.4.12, 2.7.4.13, 2.7.4.9), encoded by A200_RS03040.
- ATP + dTDP <=> ADP + dTTP in the cytoplasm. Nucleoside-Diphosphate Kinase (ATP:dTDP) (EC 2.7.4.6), no gene assigned.
- Guanosine + H2O => Guanine + D-ribose in the cytoplasm. Guanosine ribohydrolase (EC 3.2.2.1), encoded by A200_RS07975 or A200_RS05790 or A200_RS02490.
- H2O + IMP + NAD+ => H+ + NADH + Xanthosine 5-phosphate in the cytoplasm. IMP Dehydrogenase (EC 1.1.1.205), encoded by A200_RS04370 or A200_RS05960.
- ATP + L-glutamine + H2O + Xanthosine 5-phosphate => AMP + L-glutamate + GMP + 2 H+ + Diphosphate in the cytoplasm. GMP Synthase (EC 6.3.5.2), encoded by A200_RS00355 or A200_RS05160.
- ATP + GMP <=> ADP + GDP in the cytoplasm. Guanylate Kinase (GMP:ATP) (EC 2.7.4.8), encoded by A200_RS06545.
- H2O + Inosine => Hypoxanthine + D-ribose in the cytoplasm. Inosine hydrolase (EC 3.2.2.8), encoded by A200_RS05790 or A200_RS02490 or A200_RS07975.
- ATP + GDP <=> ADP + GTP in the cytoplasm. Nucleoside-Diphosphate Kinase (ATP:GDP) (EC 2.7.4.6), no gene assigned.
- ATP + Reduced thioredoxin => dATP + H2O + Oxidized thioredoxin in the cytoplasm. ribonucleoside-triphosphate reductase (ATP) (EC 1.17.4.2), encoded by A200_RS02565.
- GTP + Reduced thioredoxin => dGTP + H2O + Oxidized thioredoxin in the cytoplasm. ribonucleoside-triphosphate reductase (GTP) (EC 1.17.4.2), encoded by A200_RS02565.
- dGTP + H2O => Deoxyguanosine + triphosphate(5-) in the cytoplasm. Nucleoside triphosphate tripolyhydrolase (EC 3.1.5.1), encoded by A200_RS03990.
- ATP + Deoxyguanosine => ADP + dGMP + H+ in the cytoplasm. ATP:Deoxyguanosine 5-Phosphotransferase (EC 2.7.1.113), encoded by A200_RS06325 and A200_RS06325.
- ATP + dGMP <=> ADP + dGDP in the cytoplasm. Deoxyguanylate Kinase (dGMP:ATP) (EC 2.7.4.12, 2.7.4.13, 2.7.4.8), encoded by A200_RS06545.
- AMP + triphosphate(5-) <=> ADP + Diphosphate in the cytoplasm. adenylate kinase (Inorganic triphosphate) (EC 2.7.4.3), encoded by A200_RS02220.
- ATP + Thymidine => ADP + dTMP + H+ in the cytoplasm. Thymidine Kinase (ATP:Thymidine) (EC 2.7.1.145, 2.7.1.21), encoded by A200_RS06315.
- ATP + UMP => ADP + UDP in the cytoplasm. uridylate kinase (UMP) (EC 2.7.4.22), no gene assigned.
- H2O + xanthosine => D-ribose + Xanthine in the cytoplasm. Xanthosine hydrolase (EC 3.2.2.8), encoded by A200_RS05790 or A200_RS02490 or A200_RS07975.

Genes: A200_RS02220, A200_RS04205, A200_RS00445, A200_RS05220, A200_RS04135, A200_RS04870, A200_RS04495, A200_RS06325, A200_RS02930, A200_RS06545, A200_RS03040, A200_RS06315, A200_RS00355, A200_RS05160, A200_RS07975, A200_RS05790, A200_RS02490, A200_RS04370, A200_RS05960, A200_RS03990, A200_RS02565, A200_RS06240

Subsystem: Nucleotide interconversion